One subsystem of AGORA2 Klebsiella pneumoniae KP 11, a genome-scale metabolic model of Klebsiella pneumoniae KP 11, version 2.01: 6 reactions and 21 genes.
Reactions are grouped by the subsystem they have in other AGORA2 strains.

- NAD+ + All-trans-Retinol <=> H+ + NADH + All-trans-Retinal in the cytoplasm. Retinol Dehydrogenase (All-Trans) (EC 1.1.1.1, 1.1.1.105), encoded by HK52_RS12870 or HK52_RS17160 or HK52_RS22000 or WP_032410837.1 or HK52_RS09150 or HK52_RS06650 or WP_020804163.1 or WP_020804016.1 or WP_020804114.1 or HK52_RS26970 or WP_004179774.1 or WP_004177639.1 or HK52_RS03450 or WP_004151585.1.
- H2O + NAD+ + All-trans-Retinal => 2 H+ + NADH + all-trans-retinoate in the cytoplasm. Retinal Dehydrogenase (EC 1.2.1.36), encoded by WP_020803978.1 or HK52_RS19150.
- All-trans-Retinol <=> 11-cis-retinol in the cytoplasm. Retinol Isomerase (11-Cis) (EC 5.2.1.7), encoded by WP_032426166.1 or WP_002922909.1.
- Palmitoyl-CoA (n-C16:0CoA) + 11-cis-retinol <=> 11-Cis-Retinyl-Palmitate + CoA in the cytoplasm. Long-Chain-Alcohol O-Fatty-Acyltransferase (EC 2.3.1.75, 2.3.1.76, 2.3.1.135), encoded by WP_002913196.1 or HK52_RS13085 or WP_004149263.1.
- Acyl coenzyme A + All-trans-Retinol <=> Retinyl Ester + CoA + H+ in the cytoplasm. Acyl-CoA:retinol O-acyltransferase, encoded by WP_004149263.1 or WP_002913196.1 or HK52_RS13085.
- 9-cis-Retinal + H2O + NAD+ <=> 9-cis-retinoate + 2 H+ + NADH in the cytoplasm. retinal:NAD+ oxidoreductase, encoded by WP_020803978.1 or HK52_RS19150.

Genes: WP_002913196.1, HK52_RS13085, WP_004149263.1, WP_020803978.1, HK52_RS19150, HK52_RS12870, HK52_RS17160, HK52_RS22000, WP_032410837.1, HK52_RS09150, HK52_RS06650, WP_020804163.1, WP_020804016.1, WP_020804114.1, HK52_RS26970, WP_004179774.1, WP_004177639.1, HK52_RS03450, WP_004151585.1, WP_032426166.1, WP_002922909.1

Subsystem: Vitamin A metabolism